Methylglyoxal Degradation III (SMP0646615)

Organism: Porphyromonas uenonis 60-3
Category: Metabolite Pathway / Metabolic
Propagated by homology from SMP0002091

Summary
Methylglyoxal, also known as pyruvaldehyde, is a cytotoxic compound derived from pyruvic acid. In E. coli, there are at least eight pathways that are responsible for the detoxification of methylglyoxal. The first reaction in this pathway is the reversible reduction of pyruvaldehyde to hydroxyacetone, along with the cofactor NADPH, catalyzed by an uncharacterized protein encoded by the yghZ gene, now known to be L-glyceraldehyde 3-phosphate reductase. Following this, hydroxyacetone is oxidized into (S)-propane-1,2-diol by the glycerol dehydrogenase enzyme, using NAD as a cofactor. Finally, (S)-propane-1,2-diol is transported into the periplasmic space.